A KEGG organism pathway
Organism: Campylobacter coli RM5611 (Prokaryotes > Bacteria > Campylobacterota > Campylobacter)
The steps and any description are KEGG's general ones. This genome's genes are matched to them by orthology.

Reaction sequence 1:
1) Acetyl-[acyl-carrier protein] + Malonyl-[acyl-carrier protein] => Acetoacetyl-[acp]. Acetyl-[acyl-carrier protein] + Malonyl-[acyl-carrier protein] <=> Acetoacetyl-[acp] + CO2 + Acyl-carrier protein (R04355, EC 2.3.1.179). Catalysed by 3-oxoacyl-[acyl-carrier-protein] synthase II: YSU_06675.
2) Acetoacetyl-[acp] => (3R)-3-Hydroxybutanoyl-[acyl-carrier protein]. (3R)-3-Hydroxybutanoyl-[acyl-carrier protein] + NADP+ <=> Acetoacetyl-[acp] + NADPH + H+ (R04533, EC 1.1.1.100). Catalysed by 3-oxoacyl-[acyl-carrier protein] reductase: YSU_06695.
3) (3R)-3-Hydroxybutanoyl-[acyl-carrier protein] => But-2-enoyl-[acyl-carrier protein]. (3R)-3-Hydroxybutanoyl-[acyl-carrier protein] <=> But-2-enoyl-[acyl-carrier protein] + H2O (R04428, EC 4.2.1.59). Catalysed by 3-hydroxyacyl-[acyl-carrier-protein] dehydratase: YSU_07585.
4) But-2-enoyl-[acyl-carrier protein] => Butyryl-[acp]. Butyryl-[acp] + NAD+ <=> But-2-enoyl-[acyl-carrier protein] + NADH + H+ (R04429, EC 1.3.1.9). Catalysed by enoyl-[acyl-carrier protein] reductase I: YSU_01905. Alternatively: Butyryl-[acp] + NADP+ <=> But-2-enoyl-[acyl-carrier protein] + NADPH + H+ (R04430, EC 1.3.1.10). Catalysed by enoyl-[acyl-carrier protein] reductase I: YSU_01905.
5) Butyryl-[acp] + Malonyl-[acyl-carrier protein] => 3-Oxohexanoyl-[acp]. Butyryl-[acp] + Malonyl-[acyl-carrier protein] <=> 3-Oxohexanoyl-[acp] + CO2 + Acyl-carrier protein (R04952, EC 2.3.1.179). Catalysed by 3-oxoacyl-[acyl-carrier-protein] synthase II: YSU_06675.
6) 3-Oxohexanoyl-[acp] => (3R)-3-Hydroxyhexanoyl-[acyl-carrier protein]. (3R)-3-Hydroxyhexanoyl-[acyl-carrier protein] + NADP+ <=> 3-Oxohexanoyl-[acp] + NADPH + H+ (R04953, EC 1.1.1.100). Catalysed by 3-oxoacyl-[acyl-carrier protein] reductase: YSU_06695.
7) (3R)-3-Hydroxyhexanoyl-[acyl-carrier protein] => trans-Hex-2-enoyl-[acp]. (3R)-3-Hydroxyhexanoyl-[acyl-carrier protein] <=> trans-Hex-2-enoyl-[acp] + H2O (R04954, EC 4.2.1.59). Catalysed by 3-hydroxyacyl-[acyl-carrier-protein] dehydratase: YSU_07585.
8) trans-Hex-2-enoyl-[acp] => Hexanoyl-[acp]. Hexanoyl-[acp] + NAD+ <=> trans-Hex-2-enoyl-[acp] + NADH + H+ (R04955, EC 1.3.1.9). Catalysed by enoyl-[acyl-carrier protein] reductase I: YSU_01905. Alternatively: Hexanoyl-[acp] + NADP+ <=> trans-Hex-2-enoyl-[acp] + NADPH + H+ (R04956, EC 1.3.1.10). Catalysed by enoyl-[acyl-carrier protein] reductase I: YSU_01905.
9) Hexanoyl-[acp] + Malonyl-[acyl-carrier protein] => 3-Oxooctanoyl-[acp]. Hexanoyl-[acp] + Malonyl-[acyl-carrier protein] <=> 3-Oxooctanoyl-[acp] + CO2 + Acyl-carrier protein (R04957, EC 2.3.1.179). Catalysed by 3-oxoacyl-[acyl-carrier-protein] synthase II: YSU_06675.
10) 3-Oxooctanoyl-[acp] => (3R)-3-Hydroxyoctanoyl-[acyl-carrier protein]. (3R)-3-Hydroxyoctanoyl-[acyl-carrier protein] + NADP+ <=> 3-Oxooctanoyl-[acp] + NADPH + H+ (R04536, EC 1.1.1.100). Catalysed by 3-oxoacyl-[acyl-carrier protein] reductase: YSU_06695.
11) (3R)-3-Hydroxyoctanoyl-[acyl-carrier protein] => trans-Oct-2-enoyl-[acp]. (3R)-3-Hydroxyoctanoyl-[acyl-carrier protein] <=> trans-Oct-2-enoyl-[acp] + H2O (R04537, EC 4.2.1.59). Catalysed by 3-hydroxyacyl-[acyl-carrier-protein] dehydratase: YSU_07585.
12) trans-Oct-2-enoyl-[acp] => Octanoyl-[acp]. Octanoyl-[acp] + NAD+ <=> trans-Oct-2-enoyl-[acp] + NADH + H+ (R04958, EC 1.3.1.9). Catalysed by enoyl-[acyl-carrier protein] reductase I: YSU_01905. Alternatively: Octanoyl-[acp] + NADP+ <=> trans-Oct-2-enoyl-[acp] + NADPH + H+ (R04959, EC 1.3.1.10). Catalysed by enoyl-[acyl-carrier protein] reductase I: YSU_01905.
13) Octanoyl-[acp] + Malonyl-[acyl-carrier protein] => 3-Oxodecanoyl-[acp]. Octanoyl-[acp] + Malonyl-[acyl-carrier protein] <=> 3-Oxodecanoyl-[acp] + CO2 + Acyl-carrier protein (R04960, EC 2.3.1.179). Catalysed by 3-oxoacyl-[acyl-carrier-protein] synthase II: YSU_06675.
14) 3-Oxodecanoyl-[acp] => (3R)-3-Hydroxydecanoyl-[acyl-carrier protein]. (3R)-3-Hydroxydecanoyl-[acyl-carrier protein] + NADP+ <=> 3-Oxodecanoyl-[acp] + NADPH (R04534, EC 1.1.1.100). Catalysed by 3-oxoacyl-[acyl-carrier protein] reductase: YSU_06695.
15) (3R)-3-Hydroxydecanoyl-[acyl-carrier protein] => trans-Dec-2-enoyl-[acp]. (3R)-3-Hydroxydecanoyl-[acyl-carrier protein] <=> trans-Dec-2-enoyl-[acp] + H2O (R04535, EC 4.2.1.59). Catalysed by 3-hydroxyacyl-[acyl-carrier-protein] dehydratase: YSU_07585.
16) trans-Dec-2-enoyl-[acp] => Decanoyl-[acp]. Decanoyl-[acp] + NAD+ <=> trans-Dec-2-enoyl-[acp] + NADH + H+ (R04961, EC 1.3.1.9). Catalysed by enoyl-[acyl-carrier protein] reductase I: YSU_01905. Alternatively: Decanoyl-[acp] + NADP+ <=> trans-Dec-2-enoyl-[acp] + NADPH + H+ (R04962, EC 1.3.1.10). Catalysed by enoyl-[acyl-carrier protein] reductase I: YSU_01905.
17) Decanoyl-[acp] + Malonyl-[acyl-carrier protein] => 3-Oxododecanoyl-[acp]. Decanoyl-[acp] + Malonyl-[acyl-carrier protein] <=> 3-Oxododecanoyl-[acp] + CO2 + Acyl-carrier protein (R04963, EC 2.3.1.179). Catalysed by 3-oxoacyl-[acyl-carrier-protein] synthase II: YSU_06675.
18) 3-Oxododecanoyl-[acp] => (3R)-3-Hydroxydodecanoyl-[acyl-carrier protein]. (3R)-3-Hydroxydodecanoyl-[acyl-carrier protein] + NADP+ <=> 3-Oxododecanoyl-[acp] + NADPH + H+ (R04964, EC 1.1.1.100). Catalysed by 3-oxoacyl-[acyl-carrier protein] reductase: YSU_06695.
19) (3R)-3-Hydroxydodecanoyl-[acyl-carrier protein] => trans-Dodec-2-enoyl-[acp]. (3R)-3-Hydroxydodecanoyl-[acyl-carrier protein] <=> trans-Dodec-2-enoyl-[acp] + H2O (R04965, EC 4.2.1.59). Catalysed by 3-hydroxyacyl-[acyl-carrier-protein] dehydratase: YSU_07585.
20) trans-Dodec-2-enoyl-[acp] => Dodecanoyl-[acyl-carrier protein]. Dodecanoyl-[acyl-carrier protein] + NAD+ <=> trans-Dodec-2-enoyl-[acp] + NADH + H+ (R04724, EC 1.3.1.9). Catalysed by enoyl-[acyl-carrier protein] reductase I: YSU_01905. Alternatively: Dodecanoyl-[acyl-carrier protein] + NADP+ <=> trans-Dodec-2-enoyl-[acp] + NADPH + H+ (R04725, EC 1.3.1.10). Catalysed by enoyl-[acyl-carrier protein] reductase I: YSU_01905.
21) Dodecanoyl-[acyl-carrier protein] + Malonyl-[acyl-carrier protein] => 3-Oxotetradecanoyl-[acp]. Dodecanoyl-[acyl-carrier protein] + Malonyl-[acyl-carrier protein] <=> 3-Oxotetradecanoyl-[acp] + CO2 + Acyl-carrier protein (R04726, EC 2.3.1.179). Catalysed by 3-oxoacyl-[acyl-carrier-protein] synthase II: YSU_06675.
22) 3-Oxotetradecanoyl-[acp] => (3R)-3-Hydroxytetradecanoyl-[acyl-carrier protein]. (3R)-3-Hydroxytetradecanoyl-[acyl-carrier protein] + NADP+ <=> 3-Oxotetradecanoyl-[acp] + NADPH + H+ (R04566, EC 1.1.1.100). Catalysed by 3-oxoacyl-[acyl-carrier protein] reductase: YSU_06695.
23) (3R)-3-Hydroxytetradecanoyl-[acyl-carrier protein] => trans-Tetradec-2-enoyl-[acp]. (3R)-3-Hydroxytetradecanoyl-[acyl-carrier protein] <=> trans-Tetradec-2-enoyl-[acp] + H2O (R04568, EC 4.2.1.59). Catalysed by 3-hydroxyacyl-[acyl-carrier-protein] dehydratase: YSU_07585.
24) trans-Tetradec-2-enoyl-[acp] => Tetradecanoyl-[acp]. Tetradecanoyl-[acp] + NAD+ <=> trans-Tetradec-2-enoyl-[acp] + NADH + H+ (R04966, EC 1.3.1.9). Catalysed by enoyl-[acyl-carrier protein] reductase I: YSU_01905. Alternatively: Tetradecanoyl-[acp] + NADP+ <=> trans-Tetradec-2-enoyl-[acp] + NADPH + H+ (R04967, EC 1.3.1.10). Catalysed by enoyl-[acyl-carrier protein] reductase I: YSU_01905.
25) Tetradecanoyl-[acp] + Malonyl-[acyl-carrier protein] => 3-Oxohexadecanoyl-[acp]. Tetradecanoyl-[acp] + Malonyl-[acyl-carrier protein] <=> 3-Oxohexadecanoyl-[acp] + CO2 + Acyl-carrier protein (R04968, EC 2.3.1.179). Catalysed by 3-oxoacyl-[acyl-carrier-protein] synthase II: YSU_06675.
26) 3-Oxohexadecanoyl-[acp] => (3R)-3-Hydroxypalmitoyl-[acyl-carrier protein]. (3R)-3-Hydroxypalmitoyl-[acyl-carrier protein] + NADP+ <=> 3-Oxohexadecanoyl-[acp] + NADPH + H+ (R04543, EC 1.1.1.100). Catalysed by 3-oxoacyl-[acyl-carrier protein] reductase: YSU_06695.
27) (3R)-3-Hydroxypalmitoyl-[acyl-carrier protein] => trans-Hexadec-2-enoyl-[acp]. (3R)-3-Hydroxypalmitoyl-[acyl-carrier protein] <=> trans-Hexadec-2-enoyl-[acp] + H2O (R04544, EC 4.2.1.59). Catalysed by 3-hydroxyacyl-[acyl-carrier-protein] dehydratase: YSU_07585.
28) trans-Hexadec-2-enoyl-[acp] => Hexadecanoyl-[acp]. Hexadecanoyl-[acp] + NAD+ <=> trans-Hexadec-2-enoyl-[acp] + NADH + H+ (R04969, EC 1.3.1.9). Catalysed by enoyl-[acyl-carrier protein] reductase I: YSU_01905. Alternatively: Hexadecanoyl-[acp] + NADP+ <=> trans-Hexadec-2-enoyl-[acp] + NADPH + H+ (R04970, EC 1.3.1.10). Catalysed by enoyl-[acyl-carrier protein] reductase I: YSU_01905.

Reaction sequence 2 (genes listed for only part of it):
1) Acetyl-CoA => Malonyl-CoA. ATP + Acetyl-CoA + HCO3- <=> ADP + Orthophosphate + Malonyl-CoA (R00742, EC 6.4.1.2). Catalysed by acetyl-CoA carboxylase, biotin carboxylase subunit: YSU_02435; acetyl-CoA carboxylase carboxyl transferase subunit alpha: YSU_06670; acetyl-CoA carboxylase carboxyl transferase subunit beta: YSU_08260; acetyl-CoA carboxylase biotin carboxyl carrier protein: YSU_02430.
2) Malonyl-CoA => Malonyl-[acyl-carrier protein]. Malonyl-CoA + Acyl-carrier protein <=> CoA + Malonyl-[acyl-carrier protein] (R01626, EC 2.3.1.39). Catalysed by [acyl-carrier-protein] S-malonyltransferase: YSU_08320.
3) From the substrate of step 1: Acetyl-CoA => Acetyl-[acyl-carrier protein]. Reaction R01624. No gene is listed for this step.
4) Acetyl-[acyl-carrier protein] + Malonyl-[acyl-carrier protein] => Acetoacetyl-[acp]. Reaction R04355 (YSU_06675), as in step 1 of reaction sequence 1.
* Alternative to steps 3-4: Acetyl-CoA + Malonyl-[acyl-carrier protein] => Acetoacetyl-[acp]. Acetyl-CoA + Malonyl-[acyl-carrier protein] <=> Acetoacetyl-[acp] + CoA + CO2 (R10707, EC 2.3.1.180). Catalysed by 3-oxoacyl-[acyl-carrier-protein] synthase III: YSU_02320, YSU_02380, YSU_07240.

Further reactions:
* Hexadecanoyl-[acp] => 3-Oxostearoyl-[acp]. Hexadecanoyl-[acp] + Malonyl-[acyl-carrier protein] <=> 3-Oxostearoyl-[acp] + Acyl-carrier protein + CO2 (R07762, EC 2.3.1.179). Catalysed by 3-oxoacyl-[acyl-carrier-protein] synthase II: YSU_06675.
* 3-Oxostearoyl-[acp] => (3R)-3-Hydroxyoctadecanoyl-[acyl-carrier protein]. 3-Oxostearoyl-[acp] + NADPH + H+ <=> (3R)-3-Hydroxyoctadecanoyl-[acyl-carrier protein] + NADP+ (R07763, EC 1.1.1.100). Catalysed by 3-oxoacyl-[acyl-carrier protein] reductase: YSU_06695.
* (3R)-3-Hydroxyoctadecanoyl-[acyl-carrier protein] => (2E)-Octadecenoyl-[acp]. (3R)-3-Hydroxyoctadecanoyl-[acyl-carrier protein] <=> (2E)-Octadecenoyl-[acp] + H2O (R07764, EC 2.3.1.-, 4.2.1.-). Catalysed by 3-hydroxyacyl-[acyl-carrier-protein] dehydratase: YSU_07585.
* (2E)-Octadecenoyl-[acp] => Octadecanoyl-[acyl-carrier protein]. (2E)-Octadecenoyl-[acp] + NADH + H+ <=> Octadecanoyl-[acyl-carrier protein] + NAD+ (R07765, EC 1.3.1.9). Catalysed by enoyl-[acyl-carrier protein] reductase I: YSU_01905.

This pathway is Fatty acid metabolism - Campylobacter coli RM5611.
KEGG pathway ccoi01212
Class: Pathway map

Modules complete in this genome:
* Fatty acid biosynthesis, initiation (M00082)
* Fatty acid biosynthesis, elongation (M00083)
